Cardiolipin Biosynthesis CL(20:5(5Z,8Z,11Z,14Z,17Z)/16:0/18:2(9Z,12Z)/22:6(4Z,7Z,10Z,13Z,16Z,19Z)) (SMP0233715)

Organism: Homo sapiens
Category: Metabolite Pathway / Metabolic

Description
Cardiolipin (CL) is an important component of the inner mitochondrial membrane where it constitutes about 20% of the total lipid composition. It is essential for the optimal function of numerous enzymes that are involved in mitochondrial energy metabolism (Wikipedia). Cardiolipin biosynthesis occurs mainly in the mitochondria, but there also exists an alternative synthesis route for CDP-diacylglycerol that takes place in the endoplasmic reticulum. This second route may supplement this pathway. All membrane-localized enzymes are coloured dark green in the image. First, dihydroxyacetone phosphate (or glycerone phosphate) from glycolysis is used by the cytosolic enzyme glycerol-3-phosphate dehydrogenase [NAD(+)] to synthesize sn-glycerol 3-phosphate. Second, the mitochondrial outer membrane enzyme glycerol-3-phosphate acyltransferase esterifies an acyl-group to the sn-1 position of sn-glycerol 3-phosphate to form 1-acyl-sn-glycerol 3-phosphate (lysophosphatidic acid or LPA). Third, the enzyme 1-acyl-sn-glycerol-3-phosphate acyltransferase converts LPA into phosphatidic acid (PA or 1,2-diacyl-sn-glycerol 3-phosphate) by esterifying an acyl-group to the sn-2 position of the glycerol backbone. PA is then transferred to the inner mitochondrial membrane to continue cardiolipin synthesis. Fourth, magnesium-dependent phosphatidate cytidylyltransferase catalyzes the conversion of PA into CDP-diacylglycerol. Fifth, CDP-diacylglycerol--glycerol-3-phosphate 3-phosphatidyltransferase synthesizes phosphatidylglycerophosphate (PGP). Sixth, phosphatidylglycerophosphatase and protein-tyrosine phosphatase dephosphorylates PGP to form phosphatidylglycerol (PG). Last, cardiolipin synthase catalyzes the synthesis of cardiolipin by transferring a phosphatidyl group from a second CDP-diacylglycerol to PG. It requires a divalent metal cation cofactor.

Proteins
Glycerol-3-phosphate dehydrogenase [NAD(+)], cytoplasmic (GPD1, P21695); 1-Acyl-sn-glycerol-3-phosphate acyltransferase epsilon (AGPAT5, Q9NUQ2); Phosphatidate cytidylyltransferase 2 (CDS2, O95674); CDP-diacylglycerol--glycerol-3-phosphate 3-phosphatidyltransferase, mitochondrial (PGS1, Q32NB8); Phosphatidylglycerophosphatase and protein-tyrosine phosphatase 1 (PTPMT1, Q8WUK0); Cardiolipin synthase (CRLS1, Q9UJA2); Glycerol-3-phosphate acyltransferase

Genes in the diagram
GPAM

Metabolites
CDP-DG(18:2(9Z,12Z)/22:6(4Z,7Z,10Z,13Z,16Z,19Z)); Coenzyme A; Cytidine monophosphate; Cytidine triphosphate; Dihydroxyacetone phosphate; Eicosapentaenoyl-CoA; Glycerol 3-phosphate; Hydrogen Ion; LysoPA(20:5(5Z,8Z,11Z,14Z,17Z)/0:0); NAD; NADH; PA(20:5(5Z,8Z,11Z,14Z,17Z)/16:0); PG(16:0/16:0); Phosphate; Pyrophosphate; Water

Reactions among these elements
1. Dihydroxyacetone phosphate + NADH => Glycerol 3-phosphate + NAD; catalyst: Glycerol-3-phosphate dehydrogenase [NAD(+)], cytoplasmic (GPD1)
2. Eicosapentaenoyl-CoA + Glycerol 3-phosphate => Coenzyme A + LysoPA(20:5(5Z,8Z,11Z,14Z,17Z)/0:0); catalyst: Glycerol-3-phosphate acyltransferase (GPAM)

References
PMID 16678169, PMID 21173190, PMID 22409430, PMID 18238778, PMID 24549054, PMID 7772607, PMID 14702039, PMID 17974005